Tyrosine, Tryptophan, and Phenylalanine Metabolism in an organism or community that the file does not name
Subsystem of SRR9222136.asm1 (Gibbons-Lab/2021_microbiome_course_data), a genome-scale metabolic model of an organism or community that the file does not name. It holds 21 reactions and 26 genes.
The model file names no subsystems; reactions are grouped by the subsystem or pathway that their identifiers have in BiGG, VMH, KEGG or MetaCyc, so a group may be only a fragment of its pathway.

- D-Erythrose 4-phosphate + H2O + Phosphoenolpyruvate -> 2-Dehydro-3-deoxy-D-arabino-heptonate 7-phosphate + Phosphate in the cytosol. 3-deoxy-D-arabino-heptulosonate 7-phosphate synthetase (EC 2.5.1.54), encoded by k141_19_149 or k141_79_21.
- 2-Dehydro-3-deoxy-D-arabino-heptonate 7-phosphate -> 3-Dehydroquinate + Phosphate in the cytosol. 3-dehydroquinate synthase (EC 4.2.3.4), encoded by k141_65_39.
- 3-Dehydroquinate -> 3-Dehydroshikimate + H2O in the cytosol. 3-dehydroquinate dehydratase, irreversible (EC 4.2.1.10), encoded by k141_22_86 or k141_65_39 or k141_73_126.
- 3-Dehydroshikimate + H+ + NADPH <-> NADP+ + Shikimate in the cytosol. Shikimate dehydrogenase (EC 1.1.1.25, 1.1.1.282), encoded by k141_65_39 or k141_71_145.
- ATP + Shikimate -> ADP + H+ + Shikimate 5-phosphate in the cytosol. Shikimate kinase (EC 2.7.1.71), encoded by k141_31_69 or k141_65_39.
- Phosphoenolpyruvate + Shikimate 5-phosphate <-> 5-O-(1-Carboxyvinyl)-3-phosphoshikimate + Phosphate in the cytosol. 3-phosphoshikimate 1-carboxyvinyltransferase (EC 2.5.1.19), encoded by k141_65_39 or k141_78_205.
- 5-O-(1-Carboxyvinyl)-3-phosphoshikimate -> Chorismate + Phosphate in the cytosol. Chorismate synthase (EC 4.2.3.5), encoded by k141_60_89.
- Chorismate + L-Glutamine -> Anthranilate + L-Glutamate + H+ + Pyruvate in the cytosol. Anthranilate synthase (EC 4.1.3.27), encoded by k141_70_96 or k141_70_97 or (k141_59_34 and k141_70_96) or (k141_70_96 and k141_70_97) or (k141_70_96 and k141_70_98).
- Anthranilate + 5-Phospho-alpha-D-ribose 1-diphosphate -> Diphosphate + N-(5-Phospho-D-ribosyl)anthranilate in the cytosol. Anthranilate phosphoribosyltransferase (EC 2.4.2.18), encoded by k141_70_96 or k141_70_97 or k141_70_98.
- N-(5-Phospho-D-ribosyl)anthranilate -> 1-(2-Carboxyphenylamino)-1-deoxy-D-ribulose 5-phosphate in the cytosol. Phosphoribosylanthranilate isomerase (irreversible) (EC 5.3.1.24), encoded by k141_60_27 or k141_70_100 or k141_70_99.
- 1-(2-Carboxyphenylamino)-1-deoxy-D-ribulose 5-phosphate + H+ -> C'-(3-Indolyl)-glycerol 3-phosphate + CO2 + H2O in the cytosol. Indole-3-glycerol-phosphate synthase (EC 4.1.1.48), encoded by k141_70_100 or k141_70_97 or k141_70_99.
- C'-(3-Indolyl)-glycerol 3-phosphate + L-Serine -> Glyceraldehyde 3-phosphate + H2O + L-Tryptophan in the cytosol. Tryptophan synthase (indoleglycerol phosphate) (EC 4.2.1.20), encoded by k141_70_101 or k141_70_95 or (k141_22_56 and k141_70_101) or (k141_70_101 and k141_70_95) or (k141_22_56 and k141_70_101 and k141_70_95).
- C'-(3-Indolyl)-glycerol 3-phosphate -> Glyceraldehyde 3-phosphate + Indole in the cytosol. Tryptophan synthase (indoleglycerol phosphate) (EC 4.1.2.8, 4.2.1.20), encoded by k141_70_101 or k141_70_95 or (k141_70_101 and k141_70_95).
- Indole + L-Serine -> H2O + L-Tryptophan in the cytosol. Tryptophan synthase (indole) (EC 4.2.1.122, 4.2.1.20), encoded by k141_22_56 or k141_70_95 or (k141_70_101 and k141_70_95).
- 2-Oxoglutarate + L-Phenylalanine <-> L-Glutamate + Phenylpyruvate in the cytosol. Phenylalanine transaminase (EC 2.6.1.1, 2.6.1.5, 2.6.1.57, 2.6.1.9), encoded by k141_59_97 or k141_60_36 or k141_73_378 or k141_73_392 or k141_80_51.
- 2-Oxoglutarate + L-Tyrosine <-> 3-(4-Hydroxyphenyl)pyruvate + L-Glutamate in the cytosol. Tyrosine transaminase (EC 2.6.1.1, 2.6.1.5, 2.6.1.57, 2.6.1.9), encoded by k141_59_97 or k141_60_36 or k141_73_378 or k141_73_392.
- 3-(4-Hydroxyphenyl)pyruvate + L-Glutamate -> 2-Oxoglutarate + L-Tyrosine in the cytosol. Tyrosine transaminase  irreversible (EC 2.6.1.1, 2.6.1.5, 2.6.1.57, 2.6.1.9), encoded by k141_59_97 or k141_73_392 or k141_80_51.
- Chorismate -> Prephenate in the cytosol. Chorismate mutase (EC 5.4.99.5), encoded by k141_19_149 or k141_79_19 or k141_79_21.
- H+ + Prephenate -> CO2 + H2O + Phenylpyruvate in the cytosol. Prephenate dehydratase (EC 4.2.1.51, 4.2.1.91), encoded by k141_79_19 or k141_79_21.
- H+ + Indolepyruvate <-> CO2 + Indole 3 acetaldehyde in the cytosol. Indole 3 pyruvate decarboxylase (EC 4.1.1.43, 4.1.1.74), no gene assigned.
- H2O + Indole 3 acetaldehyde + NADP+ -> 2 H+ + Indole 3 acetate + NADPH in the cytosol. Aldehyde dehydrogenase  indole 3 acetaldehyde  NADP (EC 1.2.1.5), encoded by k141_77_190.